One subsystem of KBase model GCF_000012465.1, a genome-scale metabolic model of Prochlorococcus marinus str. NATL2A: 3 reactions and 1 gene.
The model file names no subsystems; reactions are grouped by the subsystem or pathway that their identifiers have in BiGG, VMH, KEGG or MetaCyc, so a group may be only a fragment of its pathway.

reaction | equation | compartment | EC | gene rule | PMID
ATP phosphohydrolase (polar-amino-acid-importing) | H2O [cytosol] + ATP [cytosol] + L-Aspartate [extracellular space] → ADP [cytosol] + Phosphate [cytosol] + L-Aspartate [cytosol] + H+ [cytosol] | several | 3.6.3.21 | PMN2A_RS06205 | -
ATP phosphohydrolase (polar-amino-acid-importing) | H2O [cytosol] + ATP [cytosol] + L-Glutamate [extracellular space] → ADP [cytosol] + Phosphate [cytosol] + L-Glutamate [cytosol] + H+ [cytosol] | several | 3.6.3.21 | PMN2A_RS06205 | -
D-glucose transport via PEP:Pyr PTS | D-Glucose [extracellular space] + Phosphoenolpyruvate [cytosol] → Pyruvate [cytosol] + D-glucose-6-phosphate [cytosol] | several | - | - | -

Subsystem: Transport, Inner Membrane